EMBL GEMs Faecalibacterium prausnitzii A2 165: Murein Biosynthesis
Organism: Faecalibacterium prausnitzii A2 165
10 reactions and 4 genes.
The model file names no subsystems; reactions are grouped by the subsystem or pathway that their identifiers have in BiGG, VMH, KEGG or MetaCyc, so a group may be only a fragment of its pathway.

- H2O + Two linked disacharide pentapeptide and tripeptide murein units (uncrosslinked, middle of chain) => D-Alanine + Two linked disacharide tetrapeptide and tripeptide murein units (uncrosslinked, middle of chain) in the periplasm. Murein D,D-carboxypeptidase (murein5p3p) (periplasm) (EC 3.4.16.4), encoded by WP_005929062.1.
- 2 Undecaprenyl-diphospho-N-acetylmuramoyl-(N-acetylglucosamine)-L-ala-D-glu-meso-2,6-diaminopimeloyl-D-ala-D-ala [cytosol] => 2 H+ [cytosol] + 2 Undecaprenyl diphosphate [cytosol] + Two linked disacharide pentapeptide murein units (uncrosslinked, middle of chain) [periplasm]. Murein polymerizing transglycosylase, encoded by WP_005931481.1 or WP_005935648.1.
- Two linked disacharide pentapeptide murein units (uncrosslinked, middle of chain) => D-Alanine + Two disacharide linked murein units, pentapeptide crosslinked tetrapeptide (A2pm->D-ala) (middle of chain) in the periplasm. Murein crosslinking transpeptidase 1A:(A2pm->D-ala) (periplasm), encoded by WP_005931481.1 or WP_005932362.1.
- H2O + Two disacharide linked murein units, pentapeptide crosslinked tetrapeptide (A2pm->D-ala) (middle of chain) => D-Alanine + Two disacharide linked murein units, tetrapeptide corsslinked tetrapeptide (A2pm->D-ala) (middle of chain) in the periplasm. Murein D,D-carboxypeptidase (murein5px4p) (periplasm) (EC 3.4.16.4), encoded by WP_005929062.1.
- Two linked disacharide pentapeptide murein units (uncrosslinked, middle of chain) => D-Alanyl-D-alanine + Two disacharide linked murein units, pentapeptide corsslinked tripeptide (A2pm->A2pm) (middle of chain) in the periplasm. Murein crosslinking transpeptidase 1B:(A2pm->A2pm) (periplasm), encoded by WP_005931481.1 or WP_005932362.1.
- H2O + Two linked disacharide pentapeptide murein units (uncrosslinked, middle of chain) => D-Alanine + Two linked disacharide pentapeptide and tetrapeptide murein units (uncrosslinked, middle of chain) in the periplasm. Murein D,D-carboxypeptidase (murein5p5p) (periplasm) (EC 3.4.16.4), encoded by WP_005929062.1.
- H2O + Two linked disacharide pentapeptide and tetrapeptide murein units (uncrosslinked, middle of chain) => D-Alanine + Two linked disacharide tetrapeptide murein units (uncrosslinked, middle of chain) in the periplasm. Murein D,D-carboxypeptidase (murein5p4p) (periplasm) (EC 3.4.16.4), encoded by WP_005929062.1.
- Undecaprenyl-diphospho-N-acetylmuramoyl-(N-acetylglucosamine)-L-ala-D-glu-meso-2,6-diaminopimeloyl-D-ala-D-ala [cytosol] + Two linked disacharide pentapeptide murein units (uncrosslinked, middle of chain) [periplasm] => H+ [cytosol] + Undecaprenyl diphosphate [cytosol] + Three linked disacharide pentapeptide murein units (uncrosslinked, middle of chain) [periplasm]. Murein polymerizing transglycosylase 2 (three linked units), encoded by WP_005931481.1.
- Three linked disacharide pentapeptide murein units (uncrosslinked, middle of chain) => 2 D-Alanine + Three disacharide linked murein units (pentapeptide crosslinked tetrapeptide (A2pm->D-ala) tetrapeptide corsslinked tetrapeptide (A2pm->D-ala)) (middle of chain) in the periplasm. Murein crosslinking transpeptidase 1A:(A2pm->D-ala) (periplasm), encoded by WP_005931481.1 or WP_005932362.1.
- H2O + Three disacharide linked murein units (pentapeptide crosslinked tetrapeptide (A2pm->D-ala) tetrapeptide corsslinked tetrapeptide (A2pm->D-ala)) (middle of chain) => D-Alanine + Three disacharide linked murein units (tetrapeptide crosslinked tetrapeptide (A2pm->D-ala) & tetrapeptide corsslinked tetrapeptide (A2pm->D-ala)) (middle of chain) in the periplasm. Murein D,D-carboxypeptidase (murein5px4px4p) (periplasm) (EC 3.4.16.4), encoded by WP_005929062.1.